EMBL GEMs Prevotella disiens JCM 6334 ATCC 29426: Valine, leucine, and isoleucine metabolism
Organism: Prevotella disiens JCM 6334 ATCC 29426
3 reactions and 1 gene.
The model file names no subsystems; reactions are grouped by the subsystem or pathway that their identifiers have in BiGG, VMH, KEGG or MetaCyc, so a group may be only a fragment of its pathway.

1. L-threonine deaminase, EC 4.3.1.19
   L-Threonine => 2-Oxobutanoate + Ammonium  (cytosol)
   Genes: DYI03_RS12455

2. Isoleucine transaminase, EC 2.6.1.42
   2-Oxoglutarate + L-Isoleucine <=> (S)-3-Methyl-2-oxopentanoate + L-Glutamate  (cytosol)

3. Leucine transaminase (irreversible), EC 2.6.1.67
   4-Methyl-2-oxopentanoate + L-Glutamate => 2-Oxoglutarate + L-Leucine  (cytosol)